Path2Models BMID000000142159: Galactose metabolism
Organism: Listeria monocytogenes SLCC2479
12 reactions and 17 genes.
The model assigns no subsystems; reactions are grouped by the KEGG pathway of their KEGG reaction, so a group may be only a fragment of its pathway. Arrows are two-way because the pipeline did not curate directions.

1. alpha-D-Glucose 1-phosphate 1,6-phosphomutase (MNXR34277_i), EC 5.4.2.10, 5.4.2.2, 5.4.2.5, 5.4.2.6, 5.4.2.8
   alpha-D-glucose 6-phosphate(2-) <=> alpha-D-glucose 1-phosphate(2-)  (intracellular)
   Genes: LMOSLCC2479_2536

2. UTP:alpha-D-glucose-1-phosphate uridylyltransferase (MNXR37123_i), EC 2.7.7.9
   H(+) + diphosphate(3-) + UDP-D-glucose(2-) <=> H(+) + UTP (3-) + alpha-D-glucose 1-phosphate(2-)  (intracellular)
   Genes: LMOSLCC2479_1091

3. UTP:D-Tagatose 6-phosphate 1-phosphotransferase (MNXR59464_i), EC 2.7.1.11
   2 H(+) + D-tagatose 1,6-bisphosphate + UDP <=> UTP (3-) + D-tagatofuranose 6-phosphate(2-)  (intracellular)
   Genes: LMOSLCC2479_1633

4. ATP:D-tagatose-6-phosphate 1-phosphotransferase (MNXR4173_i), EC 2.7.1.11, 2.7.1.144, 2.7.1.145, 2.7.1.56
   H(+) + D-tagatose 1,6-bisphosphate + ADP <=> ATP + D-tagatofuranose 6-phosphate(2-)  (intracellular)
   Genes: LMOSLCC2479_1633

5. CTP:D-Tagatose 6-phosphate 1-phosphotransferase (MNXR59463_i), EC 2.7.1.11
   2 H(+) + D-tagatose 1,6-bisphosphate + CDP <=> CTP(3-) + D-tagatofuranose 6-phosphate(2-)  (intracellular)
   Genes: LMOSLCC2479_1633

6. ITP:D-Tagatose 6-phosphate 1-phosphotransferase (MNXR59465_i), EC 2.7.1.11
   2 H(+) + D-tagatose 1,6-bisphosphate + IDP <=> ITP(3-) + D-tagatofuranose 6-phosphate(2-)  (intracellular)
   Genes: LMOSLCC2479_1633

7. ATP:alpha-D-glucose 6-phosphotransferase (MNXR14890_i), EC 2.7.1.1, 2.7.1.2
   H(+) + alpha-D-glucose 6-phosphate(2-) + ADP <=> ATP + alpha-D-glucose  (intracellular)
   Genes: LMOSLCC2479_1399

8. alpha-D-Glucose 6-phosphate phosphohydrolase (MNXR14892_i), EC 3.1.3.9
   H2O + alpha-D-glucose 6-phosphate(2-) <=> phosphate + alpha-D-glucose  (intracellular)
   Genes: LMOSLCC2479_1399

9. Protein-N(pai)-phosphohistidine:sugar N(pai)-phosphotransferase (MNXR16200_i), EC 2.7.1.69
   2 H(+) + galactitol 1-phosphate + Protein histidine <=> galactitol + Protein N(pi)-phospho-L-histidine  (intracellular)
   Genes: LMOSLCC2479_0510 or LMOSLCC2479_0514 or LMOSLCC2479_0515 or LMOSLCC2479_2160 or LMOSLCC2479_2161 or LMOSLCC2479_2162 or LMOSLCC2479_2731 or LMOSLCC2479_2732 or LMOSLCC2479_2733

10. D-tagatose 1,6-bisphosphate D-glyceraldehyde-3-phosphate-lyase (glycerone-phosphate-forming) (MNXR5031_i), EC 4.1.2.40
   D-tagatose 1,6-bisphosphate <=> D-glyceraldehyde 3-phosphate + glycerone phosphate  (intracellular)
   Genes: LMOSLCC2479_0546

11. sucrose glucohydrolase (MNXR55928_i), EC 3.2.1.10, 3.2.1.20, 3.2.1.26, 3.2.1.48
   sucrose + H2O <=> beta-D-fructofuranose + D-glucopyranose  (intracellular)
   Genes: LMOSLCC2479_0183 or LMOSLCC2479_0184

12. UDP-glucose 4-epimerase (MNXR55998_i), EC 5.1.3.2
   UDP-D-glucose(2-) <=> UDP-alpha-D-galactose  (intracellular)
   Genes: LMOSLCC2479_2538